Cardiolipin Biosynthesis CL(i-14:0/i-12:0/a-17:0/a-25:0) (SMP0061706, PW062658)

Organism: Homo sapiens
Category: Metabolite Pathway / Disease

Description
Cardiolipin (CL) is an important component of the inner mitochondrial membrane where it constitutes about 20% of the total lipid composition. It is essential for the optimal function of numerous enzymes that are involved in mitochondrial energy metabolism. (Wikipedia) Cardiolipin biosynthesis occurs mainly in the mitochondria, but there also exists an alternative synthesis route for CDP-diacylglycerol that takes place in the endoplasmic reticulum. This second route may supplement this pathway. All membrane-localized enzymes are coloured dark green in the image. First, dihydroxyacetone phosphate (or glycerone phosphate) from glycolysis is used by the cytosolic enzyme glycerol-3-phosphate dehydrogenase [NAD(+)] to synthesize sn-glycerol 3-phosphate. Second, the mitochondrial outer membrane enzyme glycerol-3-phosphate acyltransferase esterifies an acyl-group to the sn-1 position of sn-glycerol 3-phosphate to form 1-acyl-sn-glycerol 3-phosphate (lysophosphatidic acid or LPA). Third, the enzyme 1-acyl-sn-glycerol-3-phosphate acyltransferase converts LPA into phosphatidic acid (PA or 1,2-diacyl-sn-glycerol 3-phosphate) by esterifying an acyl-group to the sn-2 position of the glycerol backbone. PA is then transferred to the inner mitochondrial membrane to continue cardiolipin synthesis. Fourth, magnesium-dependent phosphatidate cytidylyltransferase catalyzes the conversion of PA into CDP-diacylglycerol. Fifth, CDP-diacylglycerol--glycerol-3-phosphate 3-phosphatidyltransferase synthesizes phosphatidylglycerophosphate (PGP). Sixth, phosphatidylglycerophosphatase and protein-tyrosine phosphatase dephosphorylates PGP to form phosphatidylglycerol (PG). Last, cardiolipin synthase catalyzes the synthesis of cardiolipin by transferring a phosphatidyl group from a second CDP-diacylglycerol to PG. It requires a divalent metal cation cofactor. Newly synthesized cardiolipins undergo remodeling, a process carried out by the enzyme tafazzin. A mutated tafazzin gene disrupts this post-synthetic remodeling and causes Barth syndrome (BTHS), an X-linked human disease (PMID: 16973164). BTHS patients seem to lack acyl specificity and consequently, many potential cardiolipin species can exist (PMID: 16226238).

Proteins
Phosphatidate cytidylyltransferase 2 (CDS2, O95674); Cardiolipin synthase (CRLS1, Q9UJA2); CDP-diacylglycerol--glycerol-3-phosphate 3-phosphatidyltransferase, mitochondrial (PGS1, Q32NB8); Glycerol-3-phosphate acyltransferase 1, mitochondrial (GPAM, Q9HCL2); Glycerol-3-phosphate dehydrogenase [NAD(+)], cytoplasmic (GPD1, P21695); Phosphatidylglycerophosphatase and protein-tyrosine phosphatase 1 (PTPMT1, Q8WUK0); 1-acyl-sn-glycerol-3-phosphate acyltransferase epsilon (AGPAT5, Q9NUQ2)

Metabolites
CDP-DG(a-17:0/a-25:0); CDP-DG(i-14:0/i-12:0); CL(i-14:0/i-12:0/a-17:0/a-25:0); Coenzyme A; Cytidine monophosphate; Cytidine triphosphate; Dihydroxyacetone phosphate; Glycerol 3-phosphate; Hydrogen Ion; Isododecanoyl-CoA; Isotetradecanoyl-CoA; LPA(i-14:0/0:0); NAD; NADH; PA(i-14:0/i-12:0); PG(i-14:0/i-12:0); PGP(i-14:0/i-12:0); Phosphate; Pyrophosphate; Water

Steps
1. NADH + Dihydroxyacetone phosphate + Hydrogen Ion => NAD + Glycerol 3-phosphate; enzyme: Glycerol-3-phosphate dehydrogenase [NAD(+)], cytoplasmic (GPD1)
2. Isotetradecanoyl-CoA + Glycerol 3-phosphate => Coenzyme A + LPA(i-14:0/0:0); enzyme: Glycerol-3-phosphate acyltransferase 1, mitochondrial (GPAM)
3. LPA(i-14:0/0:0) + Isododecanoyl-CoA => Coenzyme A + PA(i-14:0/i-12:0); enzyme: 1-acyl-sn-glycerol-3-phosphate acyltransferase epsilon (AGPAT5)
4. PA(i-14:0/i-12:0) + Cytidine triphosphate => CDP-DG(i-14:0/i-12:0) + Pyrophosphate; enzyme: Phosphatidate cytidylyltransferase 2 (CDS2); EC 2.7.7.41
5. CDP-DG(i-14:0/i-12:0) + Glycerol 3-phosphate => Cytidine monophosphate + PGP(i-14:0/i-12:0); enzyme: CDP-diacylglycerol--glycerol-3-phosphate 3-phosphatidyltransferase, mitochondrial (PGS1); EC 2.7.8.5
6. Water + PGP(i-14:0/i-12:0) => PG(i-14:0/i-12:0) + Phosphate; enzyme: Phosphatidylglycerophosphatase and protein-tyrosine phosphatase 1 (PTPMT1)
7. PG(i-14:0/i-12:0) + CDP-DG(a-17:0/a-25:0) => Cytidine monophosphate + CL(i-14:0/i-12:0/a-17:0/a-25:0); enzyme: Cardiolipin synthase (CRLS1)

Linked pathways
Glycolysis via Dihydroxyacetone phosphate

References
PMID 16678169, PMID 21173190, PMID 22409430, PMID 18238778, PMID 16460752, PMID 24549054, PMID 7772607, PMID 14702039, PMID 17974005